De Novo Triacylglycerol Biosynthesis TG(20:3(5Z,8Z,11Z)/18:0/20:4(5Z,8Z,11Z,14Z)) (PW138149)

Organism: Mus musculus
Category: Metabolic
Propagated by homology from PW023919

Reactions among these elements
1. Dihydroxyacetone phosphate + NADH => Glycerol 3-phosphate + NAD; enzyme: Glycerol-3-phosphate dehydrogenase [NAD(+)], cytoplasmic (Gpd1)
2. Meadoyl-CoA + Glycerol 3-phosphate => Coenzyme A + LysoPA(20:3(5Z,8Z,11Z)/0:0); enzyme: Glycerol-3-phosphate acyltransferase (Gpam)
3. LysoPA(20:3(5Z,8Z,11Z)/0:0) + Stearoyl-CoA => Coenzyme A + PA(20:3(5Z,8Z,11Z)/18:0); enzyme: 1-Acyl-sn-glycerol-3-phosphate acyltransferase
4. PA(20:3(5Z,8Z,11Z)/18:0) + Water => DG(20:3(5Z,8Z,11Z)/18:0/0:0) + Phosphate; enzyme: Phosphatidate phosphatase
5. DG(20:3(5Z,8Z,11Z)/18:0/0:0) + Arachidonyl-CoA => TG(20:3(5Z,8Z,11Z)/18:0/20:4(5Z,8Z,11Z,14Z)) + Coenzyme A; enzyme: Diacylglycerol O-acyltransferase

Proteins
Glycerol-3-phosphate dehydrogenase [NAD(+)], cytoplasmic (Gpd1, P13707); Glycerol-3-phosphate dehydrogenase [NAD(+)], cytoplasmic (Gpd1, Q5DTS5); Glycerol-3-phosphate acyltransferase; 1-acyl-sn-glycerol-3-phosphate acyltransferase

Genes in the diagram
Gpam, Agpat1, Lpin1, Dgat1

Metabolites
Arachidonyl-CoA; Coenzyme A; DG(20:3(5Z,8Z,11Z)/18:0/0:0); Dihydroxyacetone phosphate; Glycerol 3-phosphate; Hydrogen Ion; LysoPA(20:3(5Z,8Z,11Z)/0:0); Meadoyl-CoA; NAD; NADH; PA(20:3(5Z,8Z,11Z)/18:0); Phosphate; Stearoyl-CoA; TG(20:3(5Z,8Z,11Z)/18:0/20:4(5Z,8Z,11Z,14Z)); Water

Description
A triglyceride (TG, triacylglycerol, TAG, or triacylglyceride) is an ester derived from glycerol and three fatty acids. Triglycerides are the main constituents of body fat in humans and other animals, as well as vegetable fat. They are also present in the blood to enable the bidirectional transference of adipose fat and blood glucose from the liver, and are a major component of human skin oils. (Wikipedia) De novo biosynthesis of triglycerides is also known as the phosphatidic acid pathway, and it is mainly associated with the liver and adipose tissue. All membrane-localized enzymes are coloured dark green in the image. First, dihydroxyacetone phosphate (or glycerone phosphate) from glycolysis is used by the cytosolic enzyme glycerol-3-phosphate dehydrogenase [NAD(+)] to synthesize sn-glycerol 3-phosphate. Second, the mitochondrial outer membrane enzyme glycerol-3-phosphate acyltransferase esterifies an acyl-group to the sn-1 position of sn-glycerol 3-phosphate to form 1-acyl-sn-glycerol 3-phosphate (lysophosphatidic acid or LPA). The next three steps are localized to the endoplasmic reticulum membrane. The enzyme 1-acyl-sn-glycerol-3-phosphate acyltransferase converts LPA into phosphatidic acid (1,2-diacyl-sn-glycerol 3-phosphate) by esterifying an acyl-group to the sn-2 position of the glycerol backbone. Next, magnesium-dependent phosphatidate phosphatase catalyzes the conversion of phosphatidic acid into diacylglycerol. Last, the enzyme diacylglycerol O-acyltransferase synthesizes triacylglycerol from diacylglycerol and a fatty acyl-CoA.